One subsystem of iAalg (maureencarey/paradigm), a genome-scale metabolic model of an organism or community that the file does not name: 5 reactions and 1 gene.
The model file names no subsystems; reactions are grouped by the subsystem or pathway that their identifiers have in BiGG, VMH, KEGG or MetaCyc, so a group may be only a fragment of its pathway.

reaction | equation | compartment | EC | gene rule | PMID
CTP synthase (glutamine) | ATP + L-Glutamine + H2O + UTP → ADP + CTP + L-Glutamate + 2 H+ + Phosphate | cytoplasm | 6.3.4.2 | H311_04967 | -
YUMP synthetase | Alpha-D-Ribose 5-phosphate + Uracil → H2O + Pseudouridine 5 phosphate C9H11N2O9P | cytoplasm | - | - | -
GMP reductase | GMP + 2 H+ + NADPH → IMP + NADP+ + Ammonium | cytoplasm | 1.7.1.7 | - | -
Adenylosuccinate synthase | L-Aspartate + GTP + IMP → N6-(1,2-Dicarboxyethyl)-AMP + GDP + 2 H+ + Phosphate | cytoplasm | 6.3.4.4 | - | -
Adenylsuccinate lyase | N6-(1,2-Dicarboxyethyl)-AMP ⇌ AMP + Fumarate | cytoplasm | 4.3.2.2 | - | -

Subsystem: Purine and Pyrimidine Biosynthesis